One subsystem of Brevundimonas-naejangsanensis (paromita98/RECONSTRUCTION-OF-GENOME-SCALE-METABOLIC-MODEL), a genome-scale metabolic model of Brevundimonas naejangsanensis: 17 reactions.

reaction | equation | compartment | EC | gene rule | PMID
Acyl-CoA:2-acyl-sn-glycerol-3-phosphate O-acyltransferase | Acyl-CoA + 2-Acyl-sn-glycerol 3-phosphate => H+ + CoA + 1,2-diacyl-sn-glycerol 3-phosphate | cytosol | 2.3.1.51 | - | -
1-tetradecanoyl-sn-glycerol 3-phosphate O-acyltransferase (n-C12:0) | H+ + Dodecanoyl-ACP + 1-dodecanoyl-sn-glycerol 3-phosphate => ACP + 1,2-didodecanoyl-sn-glycerol 3-phosphate | cytosol | 2.3.1.51 | - | -
1-tetradecanoyl-sn-glycerol 3-phosphate O-acyltransferase (n-C14:0) | H+ + Myristoyl-ACP + 1-tetradecanoyl-sn-glycerol 3-phosphate <=> ACP + 1,2-ditetradecanoyl-sn-glycerol 3-phosphate | cytosol | 2.3.1.51 | - | -
1-tetradec-7-enoyl-sn-glycerol 3-phosphate O-acyltransferase (n-C14:1) | Tetradecenoyl-ACP + 1-tetradec-7-enoyl-sn-glycerol 3-phosphate => ACP + 1,2-ditetradec-7-enoyl-sn-glycerol 3-phosphate | cytosol | 2.3.1.51 | - | -
1-hexadecanoyl-sn-glycerol 3-phosphate O-acyltransferase (n-C16:0) | Palmitoyl-ACP + 1-hexadecanoyl-sn-glycerol 3-phosphate => ACP + 1,2-dihexadecanoyl-sn-glycerol 3-phosphate | cytosol | 2.3.1.51 | - | -
1-hexadec-7-enoyl-sn-glycerol 3-phosphate O-acyltransferase (n-C16:1) | Hexadecenoyl-ACP + 1-hexadec-9-enoyl-sn-glycerol 3-phosphate => ACP + 1,2-dihexadec-9-enoyl-sn-glycerol 3-phosphate | cytosol | 2.3.1.51 | - | -
1-octadecanoyl-sn-glycerol 3-phosphate O-acyltransferase (n-C18:0) | H+ + Octadecanoyl-ACP + 1-octadecanoyl-sn-glycerol 3-phosphate => ACP + 1,2-dioctadecanoyl-sn-glycerol 3-phosphate | cytosol | 2.3.1.51 | - | -
1-octadec-7-enoyl-sn-glycerol 3-phosphate O-acyltransferase (n-C18:1) | Octadecenoyl-ACP + 1-octadec-11-enoyl-sn-glycerol 3-phosphate => ACP + 1,2-dioctadec-11-enoyl-sn-glycerol 3-phosphate | cytosol | 2.3.1.51 | - | -
palmitoyl-1-acylglycerol-3-phosphate O-acyltransferase | Palmitoyl-CoA + 1-hexadecanoyl-sn-glycerol 3-phosphate => CoA + 1,2-dihexadecanoyl-sn-glycerol 3-phosphate | cytosol | 2.3.1.51 | - | -
myristoyl-1-acylglycerol-3-phosphate O-acyltransferase | H+ + Myristoyl-CoA + 1-tetradecanoyl-sn-glycerol 3-phosphate => CoA + 1,2-ditetradecanoyl-sn-glycerol 3-phosphate | cytosol | 2.3.1.51 | - | -
stearoyl-1-acylglycerol-3-phosphate O-acyltransferase | H+ + strcoa + 1-octadecanoyl-sn-glycerol 3-phosphate => CoA + 1,2-dioctadecanoyl-sn-glycerol 3-phosphate | cytosol | 2.3.1.51 | - | -
isoheptadecanoyl-1-acylglycerol-3-phosphate O-acyltransferase | fa11coa + 1-isoheptadecanoyl-sn-glycerol 3-phosphate => H+ + CoA + 1,2-diisoheptadecanoyl-sn-glycerol 3-phosphate | cytosol | 2.3.1.51 | - | -
anteisoheptadecanoyl-1-acylglycerol-3-phosphate O-acyltransferase | fa12coa + 1-anteisoheptadecanoyl-sn-glycerol 3-phosphate => H+ + CoA + 1,2-dianteisoheptadecanoyl-sn-glycerol 3-phosphate | cytosol | 2.3.1.51 | - | -
isotetradecanoyl-1-acylglycerol-3-phosphate O-acyltransferase | fa1coa + 1-isotetradecanoyl-sn-glycerol 3-phosphate => H+ + CoA + 1,2-diisotetradecanoyl-sn-glycerol 3-phosphate | cytosol | 2.3.1.51 | - | -
isopentadecanoyl-1-acylglycerol-3-phosphate O-acyltransferase | fa3coa + 1-isopentadecanoyl-sn-glycerol 3-phosphate => H+ + CoA + 1,2-diisopentadecanoyl-sn-glycerol 3-phosphate | cytosol | 2.3.1.51 | - | -
anteisopentadecanoyl-1-acylglycerol-3-phosphate O-acyltransferase | fa4coa + 1-anteisopentadecanoyl-sn-glycerol 3-phosphate => H+ + CoA + 1,2-dianteisopentadecanoyl-sn-glycerol 3-phosphate | cytosol | 2.3.1.51 | - | -
isohexadecanoyl-1-acylglycerol-3-phosphate O-acyltransferase | fa6coa + 1-isohexadecanoyl-sn-glycerol 3-phosphate => H+ + CoA + 1,2-diisohexadecanoyl-sn-glycerol 3-phosphate | cytosol | 2.3.1.51 | - | -

Subsystem: stigma estolide biosynthesis